One subsystem of bin_7_metaspades (gzampieri/coco_paper), a genome-scale metabolic model of an organism or community that the file does not name: 3 reactions and 2 genes.
The model file names no subsystems; reactions are grouped by the subsystem or pathway that their identifiers have in BiGG, VMH, KEGG or MetaCyc, so a group may be only a fragment of its pathway.

reaction | equation | compartment | EC | gene rule | PMID
Beta-glucoside kinase | ATP + H2O + Cellobiose => ADP + D-Glucose 6-phosphate + D-Glucose + H+ | cytosol | - | - | -
Alpha glucosidase | H2O + Maltose => 2 D-Glucose | cytosol | 3.2.1.20 | bin_7_metaspades__1_184 | -
Maltose phosphorylase | Maltose + Phosphate => D-Glucose + Beta D Glucose 1 phosphate | cytosol | 2.4.1.8 | bin_7_metaspades__1_100 | -

Genes: bin_7_metaspades__1_184, bin_7_metaspades__1_100

Subsystem: Starch and sucrose metabolism